# Cardiolipin Biosynthesis CL(18:1(9Z)/18:0/16:0/22:5(7Z,10Z,13Z,16Z,19Z)) (SMP0291870)

Organism: Mus musculus
Category: Metabolite Pathway / Metabolic

## Description
Cardiolipin (CL) is an important component of the inner mitochondrial membrane where it constitutes about 20% of the total lipid composition. It is essential for the optimal function of numerous enzymes that are involved in mitochondrial energy metabolism (Wikipedia). Cardiolipin biosynthesis occurs mainly in the mitochondria, but there also exists an alternative synthesis route for CDP-diacylglycerol that takes place in the endoplasmic reticulum. This second route may supplement this pathway. All membrane-localized enzymes are coloured dark green in the image. First, dihydroxyacetone phosphate (or glycerone phosphate) from glycolysis is used by the cytosolic enzyme glycerol-3-phosphate dehydrogenase [NAD(+)] to synthesize sn-glycerol 3-phosphate. Second, the mitochondrial outer membrane enzyme glycerol-3-phosphate acyltransferase esterifies an acyl-group to the sn-1 position of sn-glycerol 3-phosphate to form 1-acyl-sn-glycerol 3-phosphate (lysophosphatidic acid or LPA). Third, the enzyme 1-acyl-sn-glycerol-3-phosphate acyltransferase converts LPA into phosphatidic acid (PA or 1,2-diacyl-sn-glycerol 3-phosphate) by esterifying an acyl-group to the sn-2 position of the glycerol backbone. PA is then transferred to the inner mitochondrial membrane to continue cardiolipin synthesis. Fourth, magnesium-dependent phosphatidate cytidylyltransferase catalyzes the conversion of PA into CDP-diacylglycerol. Fifth, CDP-diacylglycerol--glycerol-3-phosphate 3-phosphatidyltransferase synthesizes phosphatidylglycerophosphate (PGP). Sixth, phosphatidylglycerophosphatase and protein-tyrosine phosphatase dephosphorylates PGP to form phosphatidylglycerol (PG). Last, cardiolipin synthase catalyzes the synthesis of cardiolipin by transferring a phosphatidyl group from a second CDP-diacylglycerol to PG. It requires a divalent metal cation cofactor.

## Reactions among these elements
1. Dihydroxyacetone phosphate + NADH => Glycerol 3-phosphate + NAD; catalyst: Glycerol-3-phosphate dehydrogenase [NAD(+)], cytoplasmic (Gpd1)
2. Oleoyl-CoA + Glycerol 3-phosphate => Coenzyme A + LysoPA(18:1(9Z)/0:0); catalyst: Glycerol-3-phosphate acyltransferase (Gpam), glycerol-3-phosphate acyltransferase
3. LysoPA(18:1(9Z)/0:0) + Stearoyl-CoA => PA(18:1(9Z)/18:0) + Coenzyme A; catalyst: 1-Acyl-sn-glycerol-3-phosphate acyltransferase epsilon (Agpat5)
4. Cytidine triphosphate + PA(18:1(9Z)/18:0) => Pyrophosphate + CDP-DG(18:1(9Z)/18:0); catalyst: Phosphatidate cytidylyltransferase 2 (Cds2)
5. CDP-DG(18:1(9Z)/18:0) + Glycerol 3-phosphate => PGP(18:1(9Z)/18:0) + Cytidine monophosphate; catalyst: CDP-diacylglycerol--glycerol-3-phosphate 3-phosphatidyltransferase, mitochondrial (Pgs1)

## Proteins
Glycerol-3-phosphate dehydrogenase [NAD(+)], cytoplasmic (Gpd1, P13707); Glycerol-3-phosphate dehydrogenase [NAD(+)], cytoplasmic (Gpd1, Q5DTS5); 1-Acyl-sn-glycerol-3-phosphate acyltransferase epsilon (Agpat5, Q9D1E8); 1-acyl-sn-glycerol-3-phosphate acyltransferase epsilon (Agpat5, Q8CGN6); Phosphatidate cytidylyltransferase 2 (Cds2, Q99L43); Phosphatidate cytidylyltransferase 2 (Cds2, Q6NSU1); CDP-diacylglycerol--glycerol-3-phosphate 3-phosphatidyltransferase, mitochondrial (Pgs1, Q8BHF7); CDP-diacylglycerol--glycerol-3-phosphate 3-phosphatidyltransferase, mitochondrial (Pgs1, Q8R4R7); Phosphatidylglycerophosphatase and protein-tyrosine phosphatase 1 (Ptpmt1, Q66GT5); Phosphatidylglycerophosphatase and protein-tyrosine phosphatase 1 (Ptpmt1, Q9D622); Glycerol-3-phosphate acyltransferase; Cardiolipin synthase

## Genes in the diagram
Gpam, Crls1

## Metabolites
CDP-DG(16:0/22:5(7Z,10Z,13Z,16Z,19Z)); CDP-DG(18:1(9Z)/18:0); Coenzyme A; Cytidine monophosphate; Cytidine triphosphate; Dihydroxyacetone phosphate; Glycerol 3-phosphate; Hydrogen Ion; LysoPA(18:1(9Z)/0:0); NAD; NADH; Oleoyl-CoA; PA(18:1(9Z)/18:0); PG(16:0/16:0); PGP(18:1(9Z)/18:0); Phosphate; Pyrophosphate; Stearoyl-CoA; Water

## References
PMID 3027100, PMID 3755721, PMID 3015943, PMID 1721057, PMID 16682971, PMID 16141072